# Cardiolipin Biosynthesis CL(18:1(9Z)/20:5(5Z,8Z,11Z,14Z,17Z)/20:5(5Z,8Z,11Z,14Z,17Z)/20:4(5Z,8Z,11Z,14Z)) (SMP0293303)

Organism: Mus musculus
Category: Metabolite Pathway / Metabolic

## Description
Cardiolipin (CL) is an important component of the inner mitochondrial membrane where it constitutes about 20% of the total lipid composition. It is essential for the optimal function of numerous enzymes that are involved in mitochondrial energy metabolism (Wikipedia). Cardiolipin biosynthesis occurs mainly in the mitochondria, but there also exists an alternative synthesis route for CDP-diacylglycerol that takes place in the endoplasmic reticulum. This second route may supplement this pathway. All membrane-localized enzymes are coloured dark green in the image. First, dihydroxyacetone phosphate (or glycerone phosphate) from glycolysis is used by the cytosolic enzyme glycerol-3-phosphate dehydrogenase [NAD(+)] to synthesize sn-glycerol 3-phosphate. Second, the mitochondrial outer membrane enzyme glycerol-3-phosphate acyltransferase esterifies an acyl-group to the sn-1 position of sn-glycerol 3-phosphate to form 1-acyl-sn-glycerol 3-phosphate (lysophosphatidic acid or LPA). Third, the enzyme 1-acyl-sn-glycerol-3-phosphate acyltransferase converts LPA into phosphatidic acid (PA or 1,2-diacyl-sn-glycerol 3-phosphate) by esterifying an acyl-group to the sn-2 position of the glycerol backbone. PA is then transferred to the inner mitochondrial membrane to continue cardiolipin synthesis. Fourth, magnesium-dependent phosphatidate cytidylyltransferase catalyzes the conversion of PA into CDP-diacylglycerol. Fifth, CDP-diacylglycerol--glycerol-3-phosphate 3-phosphatidyltransferase synthesizes phosphatidylglycerophosphate (PGP). Sixth, phosphatidylglycerophosphatase and protein-tyrosine phosphatase dephosphorylates PGP to form phosphatidylglycerol (PG). Last, cardiolipin synthase catalyzes the synthesis of cardiolipin by transferring a phosphatidyl group from a second CDP-diacylglycerol to PG. It requires a divalent metal cation cofactor.

## Proteins
Glycerol-3-phosphate dehydrogenase [NAD(+)], cytoplasmic (Gpd1, P13707); Glycerol-3-phosphate dehydrogenase [NAD(+)], cytoplasmic (Gpd1, Q5DTS5); 1-Acyl-sn-glycerol-3-phosphate acyltransferase epsilon (Agpat5, Q9D1E8); 1-acyl-sn-glycerol-3-phosphate acyltransferase epsilon (Agpat5, Q8CGN6); Phosphatidate cytidylyltransferase 2 (Cds2, Q99L43); Phosphatidate cytidylyltransferase 2 (Cds2, Q6NSU1); CDP-diacylglycerol--glycerol-3-phosphate 3-phosphatidyltransferase, mitochondrial (Pgs1, Q8BHF7); CDP-diacylglycerol--glycerol-3-phosphate 3-phosphatidyltransferase, mitochondrial (Pgs1, Q8R4R7); Phosphatidylglycerophosphatase and protein-tyrosine phosphatase 1 (Ptpmt1, Q66GT5); Phosphatidylglycerophosphatase and protein-tyrosine phosphatase 1 (Ptpmt1, Q9D622); Glycerol-3-phosphate acyltransferase; Cardiolipin synthase

## Genes in the diagram
Gpam, Crls1

## Metabolites
CDP-DG(18:1(9Z)/20:5(5Z,8Z,11Z,14Z,17Z)); Coenzyme A; Cytidine monophosphate; Cytidine triphosphate; Dihydroxyacetone phosphate; Eicosapentaenoyl-CoA; Glycerol 3-phosphate; Hydrogen Ion; LysoPA(18:1(9Z)/0:0); NAD; NADH; Oleoyl-CoA; PA(18:1(9Z)/20:5(5Z,8Z,11Z,14Z,17Z)); PG(16:0/16:0); PGP(18:1(9Z)/20:5(5Z,8Z,11Z,14Z,17Z)); Phosphate; Pyrophosphate; Water

## Reactions among these elements
1. Dihydroxyacetone phosphate + NADH => Glycerol 3-phosphate + NAD; catalyst: Glycerol-3-phosphate dehydrogenase [NAD(+)], cytoplasmic (Gpd1)
2. CDP-DG(18:1(9Z)/20:5(5Z,8Z,11Z,14Z,17Z)) + Glycerol 3-phosphate => PGP(18:1(9Z)/20:5(5Z,8Z,11Z,14Z,17Z)) + Cytidine monophosphate; catalyst: CDP-diacylglycerol--glycerol-3-phosphate 3-phosphatidyltransferase, mitochondrial
3. Oleoyl-CoA + Glycerol 3-phosphate => Coenzyme A + LysoPA(18:1(9Z)/0:0); catalyst: Glycerol-3-phosphate acyltransferase (Gpam), glycerol-3-phosphate acyltransferase
4. LysoPA(18:1(9Z)/0:0) + Eicosapentaenoyl-CoA => Coenzyme A + PA(18:1(9Z)/20:5(5Z,8Z,11Z,14Z,17Z)); catalyst: 1-Acyl-sn-glycerol-3-phosphate acyltransferase epsilon

## References
PMID 3027100, PMID 3755721, PMID 3015943, PMID 1721057, PMID 16682971, PMID 16141072